Glyoxylate and dicarboxylate metabolism in Staphylococcus aureus M0529
Subsystem of AGORA2 Staphylococcus aureus M0529, a genome-scale metabolic model of Staphylococcus aureus M0529, version 2.01. It holds 7 reactions and 9 genes.

reaction | equation | compartment | EC | gene rule | PMID
Formate Dehydrogenase | Formate + NAD+ → CO2 + NADH | cytosol | 1.2.1.2 | U5E_RS05700 or U5E_RS08480 or U5E_RS05560 | -
Glycoaldehyde:CO2 ligase | CO2 + glycolaldehyde → H+ + 3-hydroxypyruvate | cytosol | 4.1.1.40 | - | -
glu-L[c]:ferredoxin oxidoreductase (transaminating) | Oxidized ferredoxin + 2 L-glutamate ⇌ 2-Oxoglutarate + Reduced ferredoxin + L-glutamine | cytosol | 1.4.7.1 | U5E_RS06435 | -
Glyoxylate Oxidase | glyoxylate + H2O + NAD+ → 2 H+ + NADH + oxalate(2-) | cytosol | - | U5E_RS04785 or U5E_RS17485 | -
Glycolate dehydrogenase (NAD) | glyoxylate + H+ + NADH → glycolate + NAD+ | cytosol | 1.1.1.26 | (U5E_RS05675 or U5E_RS12040) and (U5E_RS12040 or U5E_RS05675) | -
Glycolate Dehydrogenase (NADP) | glyoxylate + H+ + NADPH → glycolate + NADP+ | cytosol | 1.1.1.79 | (U5E_RS05675 or U5E_RS12040) and (U5E_RS12040 or U5E_RS05675) | -
Phosphoglycolate Phosphatase | 2-phosphonatoglycolate(3-) + H2O → glycolate + phosphate | cytosol | 3.1.3.18 | U5E_RS05755 | -

Genes: U5E_RS05700, U5E_RS08480, U5E_RS05560, U5E_RS06435, U5E_RS04785, U5E_RS17485, U5E_RS05675, U5E_RS12040, U5E_RS05755